Inositol phosphate metabolism in Rudanella lutea DSM 19387
Subsystem of AGORA 1.03 Rudanella lutea DSM 19387, a genome-scale metabolic model of Rudanella lutea DSM 19387. It holds 6 reactions and 15 genes.

1. Myo-Inositol 1-Phosphatase (MI1PP), EC 3.1.3.25
   H2O + 1D-myo-inositol 1-phosphate(2-) => myo-inositol + phosphate  (cytosol)
   Genes: g.29244.CDS.118

2. Inositol Oxygenase (INOSTO), EC 1.13.99.1
   myo-inositol + O2 => D-glucuronate + H2O + H+  (cytosol)
   Genes: g.29244.CDS.47

3. inositol 2 dehydrogenase (INS2D), EC 1.1.1.18
   myo-inositol + NAD+ => 2-Inosose + H+ + NADH  (cytosol)
   Genes: g.29244.CDS.2963 or g.29244.CDS.2039 or g.29244.CDS.1261 or g.29244.CDS.141 or g.29244.CDS.1489 or g.29244.CDS.2576 or g.29244.CDS.4933 or g.29244.CDS.2645 or g.29244.CDS.1243 or g.29244.CDS.3373 or g.29244.CDS.1960

4. 2-Inosose dehydratase (2INSD), EC 4.2.1.44
   2-Inosose => D-2,3-Diketo 4-deoxy-epi-inositol + H2O  (cytosol)
   Genes: g.29244.CDS.2337 or g.29244.CDS.3499

5. Myo-Inositol 3-Phosphatase (MI3PP), EC 3.1.3.25
   H2O + 1D-myo-inositol 3-phosphate(2-) => myo-inositol + phosphate  (cytosol)
   Genes: g.29244.CDS.118

6. Myo-Inositol 4-Phosphatase (MI4PP), EC 3.1.3.25
   H2O + 1D-myo-inositol 4-phosphate(2-) => myo-inositol + phosphate  (cytosol)
   Genes: g.29244.CDS.118